One subsystem of . (ModelSEED/MicrobiomeNotebooks), a genome-scale metabolic model of Anaerostipes caccae L1-92: 7 reactions and 6 genes.
The model file names no subsystems; reactions are grouped by the subsystem or pathway that their identifiers have in BiGG, VMH, KEGG or MetaCyc, so a group may be only a fragment of its pathway.

- ATP + Ala-Ala + UDP-N-acetylmuramoyl-L-alanyl-gamma-D-glutamyl-L-lysine -> ADP + Phosphate + H+ + UDPMurAc(oyl-L-Ala-D-gamma-Glu-L-Lys-D-Ala-D-Ala) in the cytosol. UDP-N-acetylmuramoyl-L-alanyl-D-glutamyl-L-lysine:alanyl-D-alanine (EC 6.3.2.10), encoded by KCEMEB_13850.
- Undecaprenylphosphate + UDPMurAc(oyl-L-Ala-D-gamma-Glu-L-Lys-D-Ala-D-Ala) <-> UMP + MurAc(oyl-L-Ala-D-gamma-Glu-L-Lys-D-Ala-D-Ala)-diphospho- undecaprenol in the cytosol. UDPMurAc(oyl-L-Ala-D-gamma-Glu-L-Lys-D-Ala-D-Ala):undecaprenyl-phosphate phospho-N-acetylmuramoyl-pentapeptide-transferase (EC 2.7.8.13), encoded by KCEMEB_12745.
- Undecaprenylphosphate + UDP-N-acetylmuramoyl-L-alanyl-D-glutamyl-6-carboxy-L-lysyl-D-alanyl- D-alanine <-> UMP + Undecaprenyl-diphospho-N-acetylmuramoyl-L-alanyl-D-glutamyl-meso-2-6-diaminopimeloyl-D-alanyl-D-alanine in the cytosol. UDP-N-acetylmuramoyl-L-alanyl-gamma-D-glutamyl-meso-2,6-diaminopimeloyl-D-alanyl-D-alanine:undecaprenyl-phosphate phospho-N-acetylmuramoyl-pentapeptide-transferase (EC 2.7.8.13), encoded by KCEMEB_12745.
- UDP-N-acetylglucosamine + Undecaprenyl-diphospho-N-acetylmuramoyl-L-alanyl-D-glutamyl-meso-2-6-diaminopimeloyl-D-alanyl-D-alanine <-> UDP + Undecaprenyl-diphospho-N-acetylmuramoyl--N-acetylglucosamine-L-ala-D-glu-meso-2-6-diaminopimeloyl-D-ala-D-ala in the cytosol. UDP-N-acetyl-D-glucosamine:undecaprenyl-diphospho-N-acetylmuramoyl-L-alanyl-gamma-D-glutamyl-meso-2,6-diaminopimeloyl-D-alanyl-D-alanine 4-beta-N-acetylglucosaminlytransferase (EC 2.4.1.227), encoded by KCEMEB_17370.
- UDP-N-acetylglucosamine + MurAc(oyl-L-Ala-D-gamma-Glu-L-Lys-D-Ala-D-Ala)-diphospho- undecaprenol <-> UDP + Undecaprenyl-diphospho-N-acetylmuramoyl-(N-acetylglucosamine)-L-alanyl-gamma-D-glutamyl-L-lysyl-D-alanyl-D-alanine in the cytosol. UDP-N-acetyl-D-glucosamine:N-acetyl-alpha-D-muramyl(oyl-L-Ala-gamma-D-Glu-L-Lys-D-Ala-D-Ala)-diphosphoundecaprenol 4-beta-N-acetylglucosaminlytransferase (EC 2.4.1.227), encoded by KCEMEB_17370.
- ATP + NH3 + Undecaprenyl-diphospho-N-acetylmuramoyl-(N-acetylglucosamine)-L-alanyl-gamma-D-glutamyl-L-lysyl-D-alanyl-D-alanine -> ADP + Phosphate + H+ + Undecaprenyl-diphospho-N-acetylmuramoyl-(N-acetylglucosamine)-L-alanyl-D-isoglutaminyl-L-lysyl-D-alanyl-D-alanine in the cytosol. Undecaprenyl-diphospho-N-acetylmuramoyl-(N-acetylglucosamine)-L-alanyl-gamma-D-glutamyl-L-lysyl-D-alanyl-D-alanine:ammonia ligase (ADP-forming) (EC 6.3.5.-), encoded by KCEMEB_12800.
- H2O + Bactoprenyl diphosphate -> Phosphate + 2 H+ + Undecaprenylphosphate in the cytosol. Undecaprenyl-diphosphate phosphohydrolase (EC 3.6.1.27), encoded by KCEMEB_04000 or KCEMEB_07180.

Genes: KCEMEB_17370, KCEMEB_12745, KCEMEB_12800, KCEMEB_13850, KCEMEB_04000, KCEMEB_07180

Subsystem: Peptidoglycan biosynthesis